AGORA2 Klebsiella pneumoniae subsp pneumoniae KPNIH7: Tryptophan metabolism
Organism: Klebsiella pneumoniae subsp pneumoniae KPNIH7
16 reactions and 34 genes.
Reactions are grouped by the subsystem they have in other AGORA2 strains.

1. 5-Hydroxy-L-Tryptophan Decarboxy-Lyase (5HLTDL), EC 4.1.1.28
   5-hydroxy-L-tryptophan + H+ -> CO2 + Serotonin  (cytoplasm)
   Genes: WP_004151857.1 or KPNIH7_RS09690
   MetaNetX MNXR95078

2. 5-Hydroxykynurenamine Decarboxy-Lyase (5HXKYNDCL), EC 4.1.1.28
   5-hydroxykynurenine + H+ -> 5-Hydroxykynurenamine + CO2  (cytoplasm)
   Genes: WP_004151857.1 or KPNIH7_RS09690
   MetaNetX MNXR279

3. Acetyl Coenzyme A C-Acetyltransferase (ACACT1r), EC 2.3.1.9
   2 Acetyl-CoA <-> Acetoacetyl-CoA + CoA  (cytoplasm)
   Genes: KPNIH7_RS18755 or KPNIH7_RS22855 or KPNIH7_RS06005 or WP_004151639.1 or KPNIH7_RS20720 or KPNIH7_RS13585 or KPNIH7_RS06005 or WP_004152058.1 or KPNIH7_RS22855 or KPNIH7_RS18755 or WP_004151578.1 or WP_004151182.1 or WP_002913358.1 or WP_004151558.1 or KPNIH7_RS20720 or WP_002916052.1 or KPNIH7_RS19865 or KPNIH7_RS13585
   Rhea 21039; KEGG R00238; MetaNetX MNXR95194

4. anthranilate synthase (ANS), EC 4.1.3.27
   chorismate + L-glutamine -> anthranilate + L-glutamate + H+ + Pyruvate  (cytoplasm)
   Genes: 1094167.3.3902_1.peg or 1094167.3.3903_2_5.peg
   MetaNetX MNXR32743

5. anthranilate phosphoribosyltransferase (ANPRT), EC 2.4.2.18
   anthranilate + 5-Phospho-alpha-D-ribose 1-diphosphate -> Diphosphate + N-(5-Phospho-D-ribosyl)anthranilate  (cytoplasm)
   Genes: 1094167.3.3903_2_5.peg
   MetaNetX MNXR68365

6. phosphoribosylanthranilate isomerase (PRAI), EC 5.3.1.24
   N-(5-Phospho-D-ribosyl)anthranilate <-> 1-(2-Carboxyphenylamino)-1-deoxy-D-ribulose 5-phosphate  (cytoplasm)
   Genes: 1094167.3.3904_9_6.peg
   MetaNetX MNXR4422

7. indole-3-glycerol-phosphate synthase (IGPS), EC 4.1.1.48
   1-(2-Carboxyphenylamino)-1-deoxy-D-ribulose 5-phosphate + H+ -> C-(3-Indolyl)-glycerol 3-phosphate + CO2 + H2O  (cytoplasm)
   Genes: 1094167.3.3904_9_6.peg
   MetaNetX MNXR3091

8. tryptophan synthase (indoleglycerol phosphate) (TRPS1), EC 4.2.1.20
   C-(3-Indolyl)-glycerol 3-phosphate + L-serine -> Glyceraldehyde 3-phosphate + H2O + L-tryptophan  (cytoplasm)
   Genes: 1094167.3.3905_11.peg or 1094167.3.3906_10.peg
   MetaNetX MNXR7565

9. (1S,2R)-1-C-(indol-3-yl)glycerol 3-phosphate (TRPS3r), EC 4.2.1.20
   C-(3-Indolyl)-glycerol 3-phosphate <-> Glyceraldehyde 3-phosphate + Indole  (cytoplasm)
   Genes: (KPNIH7_RS08580 and KPNIH7_RS08575) or KPNIH7_RS26500
   MetaNetX MNXR9546

10. tryptophan synthase (indole) (TRPS2), EC 4.2.1.122, 4.2.1.20
   Indole + L-serine -> H2O + L-tryptophan  (cytoplasm)
   Genes: (KPNIH7_RS08580 and KPNIH7_RS08575) or KPNIH7_RS26500

11. L-Tryptophan Decarboxy-Lyase (LTDCL), EC 4.1.1.28
   H+ + L-tryptophan -> CO2 + Tryptamine  (cytoplasm)
   Genes: KPNIH7_RS09690 or WP_004151857.1
   Rhea 30342; KEGG R00685; MetaNetX MNXR101250

12. anthranilate synthase 2 (ANS2), EC 4.1.3.27
   chorismate + Ammonium -> anthranilate + H2O + H+ + Pyruvate  (cytoplasm)
   Genes: KPNIH7_RS08590 and KPNIH7_RS0128880
   MetaNetX MNXR81688

13. 5-(2-Formylethyl)-4,6-dihydroxypicolinate: NADP+ Oxidoreductase (FEDHPNTOR)
   5-(beta-Formylethyl)-4,6-dihydroxypicolinate + H2O + NADP+ <-> 5-(beta-Carboxyethyl)-4,6-dihydroxypicolinate + 2 H+ + NADPH  (cytoplasm)
   Genes: WP_002920570.1 or WP_002913227.1 or KPNIH7_RS17885 or WP_002905425.1 or KPNIH7_RS09110

14. 5-(2-Formylethyl)-4,6-dihydroxypicolinate: NAD+ Oxidoreductase (FEDHPOR)
   5-(beta-Formylethyl)-4,6-dihydroxypicolinate + H2O + NAD+ <-> 5-(beta-Carboxyethyl)-4,6-dihydroxypicolinate + 2 H+ + NADH  (cytoplasm)
   Genes: KPNIH7_RS17885 or WP_002913227.1 or WP_002920570.1 or WP_002905425.1 or KPNIH7_RS09110

15. Catalase (HMR_4227), EC 1.11.1.6
   2 3-hydroxyanthranilate + 4 O2 -> Cinnavalininate + 2 Hydrogen peroxide + 4 H+ + 2 superoxide  (cytoplasm)
   Genes: KPNIH7_RS08460 or KPNIH7_RS08840
   KEGG R02670

16. Picolinic Acid Decarboxylase (PCLAD), EC 4.1.1.45
   cis,cis-2-amino-3-(3-oxoprop-1-enyl)but-2-enedioate + H+ -> 2-aminomuconate 6-semialdehyde(1-) + CO2  (cytoplasm)
   Genes: WP_002920331.1 or WP_002910719.1
   Rhea 16560; KEGG R04323; MetaNetX MNXR102410

Genes: WP_004151857.1, KPNIH7_RS09690, KPNIH7_RS18755, KPNIH7_RS22855, KPNIH7_RS06005, WP_004151639.1, KPNIH7_RS20720, KPNIH7_RS13585, WP_004152058.1, WP_004151578.1, WP_004151182.1, WP_002913358.1, WP_004151558.1, WP_002916052.1, KPNIH7_RS19865, 1094167.3.3903_2_5.peg, 1094167.3.3902_1.peg, KPNIH7_RS08590, KPNIH7_RS0128880, WP_002920570.1, WP_002913227.1, KPNIH7_RS17885, WP_002905425.1, KPNIH7_RS09110, KPNIH7_RS08460, KPNIH7_RS08840, 1094167.3.3904_9_6.peg, WP_002920331.1, WP_002910719.1, 1094167.3.3905_11.peg, 1094167.3.3906_10.peg, KPNIH7_RS08580, KPNIH7_RS08575, KPNIH7_RS26500